AGORA2 Escherichia coli BCE034 MS 14: Fructose and mannose metabolism
Organism: Escherichia coli BCE034 MS 14
29 reactions and 52 genes.

1. alpha-D-mannosyl-3-phosphoglycerate phosphohydrolase (AMPGPH)
   2-(alpha-D-Mannosyl)-3-phosphoglycerate + H2O ⇌ H+ + 2(alpha-D-Mannosyl)-D-glycerate + phosphate  (cytosol)
   Genes: WP_000213425.1

2. D-Fructose 2-phosphate phosphatase (DF2PP)
   beta-D-Fructose 2-phosphate + H2O ⇌ D-Fructose + H+ + phosphate  (cytosol)
   Genes: WP_001299673.1

3. Hexokinase (D-Fructose:ATP) (HEX7), EC 2.7.1.1, 2.7.1.4
   ATP + D-Fructose → ADP + D-Fructose 6-phosphate + H+  (cytosol)

4. ADP:D-fructose-6-phosphate 1-phosphotransferase (ADP1P)
   ADP + D-Fructose 6-phosphate ⇌ AMP + D-Fructose 1,6-bisphosphate + H+  (cytosol)
   Genes: WP_001300603.1 or ECBCE034MS14_RS08215 or WP_000350265.1 or WP_000621656.1 or ECBCE034MS14_RS03495

5. mannitol-1-phosphate 5-dehydrogenase (M1PD), EC 1.1.1.17
   D-Mannitol 1-phosphate + NAD+ ⇌ D-Fructose 6-phosphate + H+ + NADH  (cytosol)
   Genes: (WP_071524575.1 or WP_001697177.1 or ECBCE034MS14_RS04465) or (ECBCE034MS14_RS04465 or WP_001697177.1 or WP_071524575.1)

6. Mannose-6-Phosphate Isomerase (MAN6PI), EC 5.3.1.8
   D-Mannose 6-phosphate ⇌ D-Fructose 6-phosphate  (cytosol)
   Genes: WP_001170686.1 or ECBCE034MS14_RS12955 or ECBCE034MS14_RS13005 or ECBCE034MS14_RS14745

7. sorbitol-6-phosphate dehydrogenase (SBTPD), EC 1.1.1.140
   NAD+ + D-Sorbitol 6-phosphate ⇌ D-Fructose 6-phosphate + H+ + NADH  (cytosol)
   Genes: ECBCE034MS14_RS09205 or ECBCE034MS14_RS09205

8. Ketohexokinase (KHK), EC 2.7.1.3
   ATP + D-Fructose → ADP + D-Fructose 1-phosphate + H+  (cytosol)
   Genes: ECBCE034MS14_RS02430 or ECBCE034MS14_RS02270

9. D-Fructose 1-Phosphate D-Glyceraldehyde-3-Phosphate-Lyase (FBA2), EC 4.1.2.13
   D-Fructose 1-phosphate ⇌ Dihydroxyacetone phosphate + D-Glyceraldehyde  (cytosol)
   Genes: ECBCE034MS14_RS07740

10. L-fuculose 1-phosphate aldolase (FCLPA), EC 4.1.2.17
   L-Fuculose 1-phosphate ⇌ Dihydroxyacetone phosphate + (S)-lactaldehyde  (cytosol)
   Genes: ECBCE034MS14_RS08645 or ECBCE034MS14_RS06665

11. Rhamnulose-1-phosphate aldolase (RMPA), EC 4.1.2.19
   L-Rhamnulose 1-phosphate ⇌ Dihydroxyacetone phosphate + (S)-lactaldehyde  (cytosol)
   Genes: ECBCE034MS14_RS02790 or WP_001179764.1

12. Triokinase (TRIOK), EC 2.7.1.28
   ATP + D-Glyceraldehyde → ADP + Glyceraldehyde 3-phosphate + H+  (cytosol)
   Genes: WP_001350056.1 or ECBCE034MS14_RS21155

13. xylose isomerase (XYLI2), EC 5.3.1.5
   D-glucose ⇌ D-Fructose  (cytosol)
   Genes: (ECBCE034MS14_RS04655 or WP_001149592.1) or (WP_000790009.1 or ECBCE034MS14_RS02155)

14. ATP:erythritol 4-phosphotransferase (ETLPT)
   ATP + Erythritol ⇌ ADP + D-Erythritol 4-phosphate  (cytosol)
   Genes: ECBCE034MS14_RS02660 or WP_000136788.1

15. Fructose-2, 6-Bisphosphate 2-Phosphatase (FBP26), EC 3.1.3.46
   beta-D-fructofuranose 2,6-bisphosphate(4-) + H2O → D-Fructose 6-phosphate + phosphate  (cytosol)
   Genes: ECBCE034MS14_RS21300

16. L-fucose isomerase (FCI), EC 5.3.1.25
   L-fucose ⇌ L-fuculose  (cytosol)
   Genes: WP_000724150.1 or ECBCE034MS14_RS08635

17. L-fuculokinase (FCLK), EC 2.7.1.51
   ATP + L-fuculose → ADP + L-Fuculose 1-phosphate + H+  (cytosol)
   Genes: WP_000808376.1 or ECBCE034MS14_RS08630

18. Fucokinase (FK), EC 2.7.1.52
   ATP + L-fucose → ADP + L-Fucose 1-phosphate + H+  (cytosol)
   Genes: WP_000091263.1 or ECBCE034MS14_RS12220

19. Hexokinase (D-Mannose:ATP) (HEX4), EC 2.7.1.1, 2.7.1.7
   ATP + D-Mannose → ADP + H+ + D-Mannose 6-phosphate  (cytosol)

20. Phosphomannomutase (PMANM), EC 5.4.2.8
   D-Mannose 1-phosphate ⇌ D-Mannose 6-phosphate  (cytosol)
   Genes: ECBCE034MS14_RS13010 or ECBCE034MS14_RS12960

21. Mannose-1-Phosphate Guanylyltransferase (GDP) (MAN1PT2), EC 2.7.7.22
   GDP + H+ + D-Mannose 1-phosphate → GDP-alpha-D-mannose(2-) + phosphate  (cytosol)
   Genes: (ECBCE034MS14_RS12955 or ECBCE034MS14_RS13005) or (ECBCE034MS14_RS12955 or ECBCE034MS14_RS13005)

22. GDP-D-Mannose Dehydratase (GMAND), EC 4.2.1.47
   GDP-alpha-D-mannose(2-) → GDP-4-dehydro-6-deoxy-alpha-D-mannose(2-) + H2O  (cytosol)
   Genes: ECBCE034MS14_RS12935 or WP_000048190.1

23. GDP-L-Fucose Synthase (GFUCS), EC 1.1.1.271
   GDP-4-dehydro-6-deoxy-alpha-D-mannose(2-) + H+ + NADPH → GDP-L-fucose(2-) + NADP+  (cytosol)
   Genes: ECBCE034MS14_RS12940

24. Alpha-galactosidase (EC 3.2.1.22) (MANA4)
   H2O + mannotriose (beta-1,4) ⇌ D-Galactose + Melibiose  (cytosol)
   Genes: ECBCE034MS14_RS01710

25. mannitol 1 phosphatase (MNLP)
   H2O + D-Mannitol 1-phosphate → D-Mannitol + phosphate  (cytosol)
   Genes: ECBCE034MS14_RS18535

26. L-rhamnose isomerase (RMI), EC 5.3.1.14
   L-Rhamnose ⇌ L-Rhamnulose  (cytosol)
   Genes: (ECBCE034MS14_RS02785 or WP_000211486.1) or (WP_000211486.1 or ECBCE034MS14_RS02785)

27. rhamnulokinase (RMK), EC 2.7.1.5
   ATP + L-Rhamnulose → ADP + H+ + L-Rhamnulose 1-phosphate  (cytosol)
   Genes: ECBCE034MS14_RS02780 or WP_000144035.1

28. D-Sorbitol Dehydrogenase (D-Fructose Producing) (SBTD_D2), EC 1.1.1.14, 1.1.1.15
   NAD+ + D-glucitol → D-Fructose + H+ + NADH  (cytosol)
   Genes: WP_001696285.1

29. salicylaldehyde:NAD+ oxidoreductase (SCALDOR)
   H2O + NAD+ + Salicylaldehyde ⇌ 2 H+ + NADH + Salicylic acid, o-Hydroxybenzoic acid  (cytosol)
   Genes: WP_001375360.1 or WP_001696463.1 or ECBCE034MS14_RS05445

Genes: WP_001300603.1, ECBCE034MS14_RS08215, WP_000350265.1, WP_000621656.1, ECBCE034MS14_RS03495, WP_000213425.1, WP_001299673.1, ECBCE034MS14_RS02660, WP_000136788.1, ECBCE034MS14_RS07740, ECBCE034MS14_RS21300, WP_000724150.1, ECBCE034MS14_RS08635, WP_000808376.1, ECBCE034MS14_RS08630, ECBCE034MS14_RS08645, ECBCE034MS14_RS06665, WP_000091263.1, ECBCE034MS14_RS12220, ECBCE034MS14_RS12940, ECBCE034MS14_RS12935, WP_000048190.1, ECBCE034MS14_RS02430, ECBCE034MS14_RS02270, WP_071524575.1, WP_001697177.1, ECBCE034MS14_RS04465, ECBCE034MS14_RS12955, ECBCE034MS14_RS13005, WP_001170686.1, ECBCE034MS14_RS14745, ECBCE034MS14_RS01710, ECBCE034MS14_RS18535, ECBCE034MS14_RS13010, ECBCE034MS14_RS12960, ECBCE034MS14_RS02785, WP_000211486.1, ECBCE034MS14_RS02780, WP_000144035.1, ECBCE034MS14_RS02790, WP_001179764.1, WP_001696285.1, ECBCE034MS14_RS09205, WP_001375360.1, WP_001696463.1, ECBCE034MS14_RS05445, WP_001350056.1, ECBCE034MS14_RS21155, ECBCE034MS14_RS04655, WP_001149592.1, WP_000790009.1, ECBCE034MS14_RS02155